One subsystem of Path2Models BMID000000142600, a genome-scale metabolic model of Bradyrhizobium oligotrophicum S58: 14 reactions and 25 genes.
The model assigns no subsystems; reactions are grouped by the KEGG pathway of their KEGG reaction, so a group may be only a fragment of its pathway. Arrows are two-way because the pipeline did not curate directions.

- CoA + 3-oxohexanoyl-CoA <-> acetyl-CoA(4-) + butanoyl-CoA in the intracellular. butanoyl-CoA:acetyl-CoA C-butanoyltransferase (EC 2.3.1.155, 2.3.1.16, 2.3.1.9), encoded by S58_RS03605 or S58_RS07130 or S58_RS10430 or S58_RS15010 or S58_RS22005 or S58_RS24735 or S58_RS25535 or S58_RS32550 or S58_RS32805 or S58_RS34705. KEGG R01177.
- H(+) + NADH(2-) + 3-oxohexanoyl-CoA <-> (S)-3-hydroxyhexanoyl-CoA + NAD(+) in the intracellular. (S)-hydroxyhexanoyl-CoA:NAD+ oxidoreductase (EC 1.1.1.211, 1.1.1.35), encoded by S58_RS03610 or S58_RS10435 or S58_RS32560. KEGG R04748.
- H2O + trans-hex-2-enoyl-CoA <-> (S)-3-hydroxyhexanoyl-CoA in the intracellular. (S)-Hydroxyhexanoyl-CoA hydro-lyase (EC 4.2.1.-, 4.2.1.17, 4.2.1.74), encoded by S58_RS03610 or S58_RS10435 or S58_RS21920 or S58_RS24265. KEGG R04749.
- H(+) + NADH(2-) + 3-oxooctanoyl-CoA <-> (S)-3-hydroxyoctanoyl-CoA + NAD(+) in the intracellular. (S)-hydroxyoctanoyl-CoA:NAD+ oxidoreductase (EC 1.1.1.211, 1.1.1.35), encoded by S58_RS03610 or S58_RS10435 or S58_RS32560. KEGG R04745.
- H2O + trans-oct-2-enoyl-CoA <-> (S)-3-hydroxyoctanoyl-CoA in the intracellular. (S)-Hydroxyoctanoyl-CoA hydro-lyase (EC 4.2.1.17, 4.2.1.74), encoded by S58_RS03610 or S58_RS10435 or S58_RS21920 or S58_RS24265. KEGG R04746.
- H(+) + NADH(2-) + 3-oxodecanoyl-CoA <-> (S)-3-hydroxydecanoyl-CoA + NAD(+) in the intracellular. (S)-hydroxydecanoyl-CoA:NAD+ oxidoreductase (EC 1.1.1.211, 1.1.1.35), encoded by S58_RS03610 or S58_RS10435 or S58_RS32560. KEGG R04743.
- H2O + trans-dec-2-enoyl-CoA <-> (S)-3-hydroxydecanoyl-CoA in the intracellular. (S)-Hydroxydecanoyl-CoA hydro-lyase (EC 4.2.1.17, 4.2.1.74), encoded by S58_RS03610 or S58_RS10435 or S58_RS21920 or S58_RS24265. KEGG R04744.
- H(+) + NADH(2-) + 3-oxolauroyl-CoA <-> (S)-3-hydroxylauroyl-CoA + NAD(+) in the intracellular. (S)-3-hydroxydodecanoyl-CoA:NAD+ oxidoreductase (EC 1.1.1.211, 1.1.1.35), encoded by S58_RS03610 or S58_RS10435 or S58_RS32560. KEGG R04741.
- H2O + trans-dodec-2-enoyl-CoA(4-) <-> (S)-3-hydroxylauroyl-CoA in the intracellular. (S)-3-Hydroxydodecanoyl-CoA hydro-lyase (EC 4.2.1.17, 4.2.1.74), encoded by S58_RS03610 or S58_RS10435 or S58_RS21920 or S58_RS24265. KEGG R04170.
- H(+) + NADH(2-) + 3-oxotetradecanoyl-CoA <-> (S)-3-hydroxytetradecanoyl-CoA + NAD(+) in the intracellular. (S)-3-Hydroxytetradecanoyl-CoA:NAD+ oxidoreductase (EC 1.1.1.211, 1.1.1.35), encoded by S58_RS03610 or S58_RS10435 or S58_RS32560. KEGG R04739.
- H2O + trans-tetradec-2-enoyl-CoA <-> (S)-3-hydroxytetradecanoyl-CoA in the intracellular. (S)-3-Hydroxytetradecanoyl-CoA hydro-lyase (EC 4.2.1.17, 4.2.1.74), encoded by S58_RS03610 or S58_RS10435 or S58_RS21920 or S58_RS24265. KEGG R04740.
- H(+) + NADH(2-) + 3-oxopalmitoyl-CoA(4-) <-> NAD(+) + (S)-3-hydroxypalmitoyl-CoA in the intracellular. (S)-3-Hydroxyhexadecanoyl-CoA:NAD+ oxidoreductase (EC 1.1.1.211, 1.1.1.35), encoded by S58_RS03610 or S58_RS10435 or S58_RS32560. KEGG R04737.
- H2O + (E)-hexadec-2-enoyl-CoA <-> (S)-3-hydroxypalmitoyl-CoA in the intracellular. (S)-3-Hydroxyhexadecanoyl-CoA hydro-lyase (EC 4.2.1.17, 4.2.1.74), encoded by S58_RS03610 or S58_RS10435 or S58_RS21920 or S58_RS24265. KEGG R04738.
- H2O + palmitoyl-CoA <-> H(+) + palmitate + CoA in the intracellular. Palmitoyl-CoA hydrolase (EC 3.1.2.2, 3.1.2.22), encoded by S58_RS27710 or tesB or S58_RS02035 or S58_RS02980 or S58_RS03450 or S58_RS05065 or S58_RS10445 or S58_RS11945 or S58_RS24655 or pimA. KEGG R01274.

Subsystem: Fatty acid elongation